Path2Models BMID000000141483: Lysine biosynthesis
Organism: Streptococcus pyogenes serotype M12 (strain MGAS2096)
2 reactions and 4 genes.
The model assigns no subsystems; reactions are grouped by the KEGG pathway of their KEGG reaction, so a group may be only a fragment of its pathway. Arrows are two-way because the pipeline did not curate directions.

1. UDP-N-acetylmuramoyl-L-alanyl-D-glutamyl-meso-2,6-diaminoheptanedioate:D-alanyl-D-alanine ligase(ADP-forming) (MNXR5251_i), EC 6.3.2.10, 6.3.2.15
   H(+) + UDP-N-acetylmuramoyl-L-alanyl-D-glutamyl-6-carboxy-L-lysyl-D-alanyl-D-alanine + ADP + phosphate ⇌ UDP-N-acetylmuramoyl-L-alanyl-D-gamma-glutamyl-meso-2,6-diaminoheptanedioate(4-) + ATP + D-alanyl-D-alanine  (intracellular)
   Genes: MGAS2096_Spy1228 or MetaCyc_GH2N_1284_MONOMER

2. UDP-N-acetylmuramoyl-L-alanyl-D-glutamate:(L)-meso-2,6-diaminoheptanedioate gamma-ligase (ADP-forming) (MNXR5186_i), EC 6.3.2.13
   H(+) + UDP-N-acetylmuramoyl-L-alanyl-D-gamma-glutamyl-meso-2,6-diaminoheptanedioate(4-) + ADP + phosphate ⇌ ATP + meso-2,6-diaminopimelic acid dizwitterion + UDP-N-acetylmuramoyl-L-alanyl-D-glutamate(4-)  (intracellular)
   Genes: MGAS2096_Spy0834 or MetaCyc_GH2N_890_MONOMER